Pathway: Biosynthesis of secondary metabolites - Nostoc sp. NIES-3756 (part 1 of 3)
KEGG pathway non01110
Organism: Nostoc sp. NIES-3756 (Prokaryotes > Bacteria > Cyanobacteriota > Nostoc)
Projected from a reference pathway through KEGG orthologs, so not all of it need apply to this organism.
Class: Pathway map

## Tocopherol/tocotorienol biosynthesis, homogentisate + phytyl/geranylgeranyl-PP => tocopherol/tocotorienol (module M00112, complete in this genome)
Step 1: Phytyl diphosphate + Homogentisate <=> 2-Methyl-6-phytylquinol. Phytyl diphosphate + Homogentisate <=> 2-Methyl-6-phytylquinol + Diphosphate + CO2 (R07500, EC 2.5.1.115). Catalysed by homogentisate phytyltransferase / homogentisate geranylgeranyltransferase: ubiA_1 (NOS3756_12030).
Step 2: 2-Methyl-6-phytylquinol <=> 2,3-Dimethyl-5-phytylquinol. 2-Methyl-6-phytylquinol + S-Adenosyl-L-methionine <=> 2,3-Dimethyl-5-phytylquinol + S-Adenosyl-L-homocysteine (R07501, EC 2.1.1.295). Catalysed by MPBQ/MSBQ methyltransferase: NOS3756_36660.
Step 3: 2,3-Dimethyl-5-phytylquinol <=> gamma-Tocopherol (R07502, EC 5.5.1.24). Catalysed by tocopherol cyclase: NOS3756_32540.
Step 4: gamma-Tocopherol <=> alpha-Tocopherol. S-Adenosyl-L-methionine + gamma-Tocopherol <=> S-Adenosyl-L-homocysteine + alpha-Tocopherol (R07236, EC 2.1.1.95). Catalysed by tocopherol O-methyltransferase: NOS3756_12040.
Step 5: From the product of step 1: 2-Methyl-6-phytylquinol <=> delta-Tocopherol (R07503, EC 5.5.1.24). Catalysed by tocopherol cyclase: NOS3756_32540.
Step 6: delta-Tocopherol <=> beta-Tocopherol. delta-Tocopherol + S-Adenosyl-L-methionine <=> beta-Tocopherol + S-Adenosyl-L-homocysteine (R07504, EC 2.1.1.95). Catalysed by tocopherol O-methyltransferase: NOS3756_12040.
Step 7: From the substrate of step 1: Geranylgeranyl diphosphate + Homogentisate <=> 6-Geranylgeranyl-2-methylbenzene-1,4-diol. Geranylgeranyl diphosphate + Homogentisate <=> Diphosphate + 6-Geranylgeranyl-2-methylbenzene-1,4-diol + CO2 (R10708, EC 2.5.1.116). Catalysed by homogentisate phytyltransferase / homogentisate geranylgeranyltransferase: ubiA_1.
Step 8: 6-Geranylgeranyl-2-methylbenzene-1,4-diol <=> 6-Geranylgeranyl-2,3-dimethylbenzene-1,4-diol. S-Adenosyl-L-methionine + 6-Geranylgeranyl-2-methylbenzene-1,4-diol <=> S-Adenosyl-L-homocysteine + 6-Geranylgeranyl-2,3-dimethylbenzene-1,4-diol (R10710, EC 2.1.1.295). Catalysed by MPBQ/MSBQ methyltransferase: NOS3756_36660.
Step 9: 6-Geranylgeranyl-2,3-dimethylbenzene-1,4-diol <=> gamma-Tocotrienol. gamma-Tocotrienol <=> 6-Geranylgeranyl-2,3-dimethylbenzene-1,4-diol (R10624, EC 5.5.1.24). Catalysed by tocopherol cyclase: NOS3756_32540.
Step 10: gamma-Tocotrienol <=> alpha-Tocotrienol. S-Adenosyl-L-methionine + gamma-Tocotrienol <=> S-Adenosyl-L-homocysteine + alpha-Tocotrienol (R10491, EC 2.1.1.95). Catalysed by tocopherol O-methyltransferase: NOS3756_12040.
Step 11: From the product of step 7: 6-Geranylgeranyl-2-methylbenzene-1,4-diol <=> delta-Tocotrienol. delta-Tocotrienol <=> 6-Geranylgeranyl-2-methylbenzene-1,4-diol (R10623, EC 5.5.1.24). Catalysed by tocopherol cyclase: NOS3756_32540.
Step 12: delta-Tocotrienol <=> beta-Tocotrienol. S-Adenosyl-L-methionine + delta-Tocotrienol <=> S-Adenosyl-L-homocysteine + beta-Tocotrienol (R10492, EC 2.1.1.95). Catalysed by tocopherol O-methyltransferase: NOS3756_12040.

## Lycopene biosynthesis, geranylgeranyl-PP => lycopene (module M00097, complete in this genome)
Step 1: Geranylgeranyl diphosphate <=> Prephytoene diphosphate. 2 Geranylgeranyl diphosphate <=> Diphosphate + Prephytoene diphosphate (R02065, EC 2.5.1.32). Catalysed by 15-cis-phytoene synthase: NOS3756_19120.
Step 2: Prephytoene diphosphate <=> 15-cis-Phytoene. Prephytoene diphosphate <=> Diphosphate + 15-cis-Phytoene (R04218, EC 2.5.1.32). Catalysed by 15-cis-phytoene synthase: NOS3756_19120.
Step 3: 15-cis-Phytoene <=> 15,9'-dicis-Phytofluene. 15-cis-Phytoene + Plastoquinone <=> 15,9'-dicis-Phytofluene + Plastoquinol (R09653, EC 1.3.5.5). Catalysed by 15-cis-phytoene desaturase: pds (NOS3756_19130).
Step 4: 15,9'-dicis-Phytofluene <=> 9,15,9'-tricis-zeta-Carotene. 15,9'-dicis-Phytofluene + Plastoquinone <=> 9,15,9'-tricis-zeta-Carotene + Plastoquinol (R09654, EC 1.3.5.5). Catalysed by 15-cis-phytoene desaturase: pds.
Step 5: 9,15,9'-tricis-zeta-Carotene <=> 9,9'-dicis-zeta-Carotene (R09655, EC 5.2.1.12). Catalysed by zeta-carotene isomerase: NOS3756_11560.
Step 6: 9,9'-dicis-zeta-Carotene <=> 7,9,9'-tricis-Neurosporene. 9,9'-dicis-zeta-Carotene + Quinone <=> 7,9,9'-tricis-Neurosporene + Hydroquinone (R09656, EC 1.3.5.6). Catalysed by zeta-carotene desaturase: crtQ (NOS3756_07760).
Step 7: 7,9,9'-tricis-Neurosporene <=> 7,9,7',9'-tetracis-Lycopene. 7,9,9'-tricis-Neurosporene + Quinone <=> 7,9,7',9'-tetracis-Lycopene + Hydroquinone (R09658, EC 1.3.5.6). Catalysed by zeta-carotene desaturase: crtQ.
Step 8: 7,9,7',9'-tetracis-Lycopene <=> Lycopene (R07512, EC 5.2.1.13). Catalysed by prolycopene isomerase: NOS3756_49190.
Step 9: From the product of step 2: 15-cis-Phytoene <=> all-trans-Phytofluene. Reaction R09692. No gene is listed for this step.
Step 10: all-trans-Phytofluene <=> all-trans-zeta-Carotene. all-trans-Phytofluene + Acceptor <=> all-trans-zeta-Carotene + Reduced acceptor (R04787, EC 1.3.5.5). Catalysed by 15-cis-phytoene desaturase: pds.
Step 11: all-trans-zeta-Carotene <=> all-trans-Neurosporene. all-trans-zeta-Carotene + Reduced acceptor + Oxygen <=> all-trans-Neurosporene + 2 H2O + Acceptor (R04798, EC 1.3.5.6). Catalysed by zeta-carotene desaturase: crtQ.
Step 12: all-trans-Neurosporene <=> Lycopene. all-trans-Neurosporene + Reduced acceptor + Oxygen <=> Lycopene + Acceptor + 2 H2O (R04800, EC 1.3.5.6). Catalysed by zeta-carotene desaturase: crtQ.

## Heme biosynthesis, plants and bacteria, glutamate => heme (module M00121, complete in this genome)
Step 1: L-Glutamate <=> L-Glutamyl-tRNA(Glu). tRNA(Glu) + L-Glutamate + ATP <=> L-Glutamyl-tRNA(Glu) + Diphosphate + AMP (R05578, EC 6.1.1.17). Catalysed by glutamyl-tRNA synthetase: gltX (NOS3756_40110).
Step 2: L-Glutamyl-tRNA(Glu) <=> (S)-4-Amino-5-oxopentanoate. L-Glutamyl-tRNA(Glu) + NADPH + H+ <=> (S)-4-Amino-5-oxopentanoate + tRNA(Glu) + NADP+ (R04109, EC 1.2.1.70). Catalysed by glutamyl-tRNA reductase: hemA (NOS3756_50570).
Step 3: (S)-4-Amino-5-oxopentanoate <=> 5-Aminolevulinate. 5-Aminolevulinate <=> (S)-4-Amino-5-oxopentanoate (R02272, EC 5.4.3.8). Catalysed by glutamate-1-semialdehyde 2,1-aminomutase: NOS3756_03000.
Step 4: 5-Aminolevulinate <=> Porphobilinogen. 2 5-Aminolevulinate <=> Porphobilinogen + 2 H2O (R00036, EC 4.2.1.24). Catalysed by porphobilinogen synthase: NOS3756_02040, NOS3756_36770.
Step 5: Porphobilinogen <=> Hydroxymethylbilane. 4 Porphobilinogen + H2O <=> Hydroxymethylbilane + 4 Ammonia (R00084, EC 2.5.1.61). Catalysed by hydroxymethylbilane synthase: NOS3756_54190.
Step 6: Hydroxymethylbilane <=> Uroporphyrinogen III. Hydroxymethylbilane <=> Uroporphyrinogen III + H2O (R03165, EC 4.2.1.75). Catalysed by uroporphyrinogen III methyltransferase / synthase: NOS3756_25440.
Step 7: Uroporphyrinogen III <=> Coproporphyrinogen III. Uroporphyrinogen III <=> Coproporphyrinogen III + 4 CO2 (R03197, EC 4.1.1.37). Catalysed by uroporphyrinogen decarboxylase: hemE (NOS3756_30750).
Step 8: Coproporphyrinogen III <=> Protoporphyrinogen IX. Coproporphyrinogen III + Oxygen <=> Protoporphyrinogen IX + 2 CO2 + 2 H2O (R03220, EC 1.3.3.3). Catalysed by coproporphyrinogen III oxidase: NOS3756_47520. Alternatively: Coproporphyrinogen III + 2 S-Adenosyl-L-methionine <=> Protoporphyrinogen IX + 2 CO2 + 2 L-Methionine + 2 5'-Deoxyadenosine (R06895, EC 1.3.98.3). Catalysed by oxygen-independent coproporphyrinogen III oxidase: NOS3756_05830.
Step 9: Protoporphyrinogen IX => Protoporphyrin. Protoporphyrinogen IX + 3 Acceptor <=> Protoporphyrin + 3 Reduced acceptor (R12605, EC 1.3.99.-). Catalysed by protoporphyrinogen IX oxidase: NOS3756_45050.
Step 10: Protoporphyrin <=> Heme. Protoporphyrin + Fe2+ <=> Heme + 2 H+ (R00310, EC 4.98.1.1). Catalysed by protoporphyrin/coproporphyrin ferrochelatase: NOS3756_09340, NOS3756_41700.

## Phylloquinone biosynthesis, chorismate (+ phytyl-PP) => phylloquinol (module M00932, complete in this genome)
Step 1: Chorismate <=> Isochorismate (R01717, EC 5.4.4.2). Catalysed by menaquinone-specific isochorismate synthase: NOS3756_11310.
Step 2: Isochorismate <=> 2-Succinyl-5-enolpyruvyl-6-hydroxy-3-cyclohexene-1-carboxylate. Isochorismate + 2-Oxoglutarate <=> 2-Succinyl-5-enolpyruvyl-6-hydroxy-3-cyclohexene-1-carboxylate + CO2 (R08165, EC 2.2.1.9). Catalysed by 2-succinyl-5-enolpyruvyl-6-hydroxy-3-cyclohexene-1-carboxylate synthase: menD (NOS3756_46060).
Step 3: 2-Succinyl-5-enolpyruvyl-6-hydroxy-3-cyclohexene-1-carboxylate <=> (1R,6R)-6-Hydroxy-2-succinylcyclohexa-2,4-diene-1-carboxylate. 2-Succinyl-5-enolpyruvyl-6-hydroxy-3-cyclohexene-1-carboxylate <=> (1R,6R)-6-Hydroxy-2-succinylcyclohexa-2,4-diene-1-carboxylate + Pyruvate (R08166, EC 4.2.99.20). Catalysed by 2-succinyl-6-hydroxy-2,4-cyclohexadiene-1-carboxylate synthase: NOS3756_37520.
Step 4: (1R,6R)-6-Hydroxy-2-succinylcyclohexa-2,4-diene-1-carboxylate <=> 2-Succinylbenzoate. 2-Succinylbenzoate + H2O <=> (1R,6R)-6-Hydroxy-2-succinylcyclohexa-2,4-diene-1-carboxylate (R04031, EC 4.2.1.113). Catalysed by o-succinylbenzoate synthase: menC (NOS3756_11330).
Step 5: 2-Succinylbenzoate <=> 2-Succinylbenzoyl-CoA. ATP + 2-Succinylbenzoate + CoA <=> AMP + Diphosphate + 2-Succinylbenzoyl-CoA (R04030, EC 6.2.1.26). Catalysed by o-succinylbenzoate---CoA ligase: NOS3756_11340.
Step 6: 2-Succinylbenzoyl-CoA <=> 1,4-Dihydroxy-2-naphthoyl-CoA. 2-Succinylbenzoyl-CoA <=> 1,4-Dihydroxy-2-naphthoyl-CoA + H2O (R07263, EC 4.1.3.36). Catalysed by naphthoate synthase: NOS3756_26440.
Step 7: 1,4-Dihydroxy-2-naphthoyl-CoA <=> 1,4-Dihydroxy-2-naphthoate. 1,4-Dihydroxy-2-naphthoyl-CoA + H2O <=> 1,4-Dihydroxy-2-naphthoate + CoA (R07262, EC 3.1.2.28). Catalysed by 1,4-dihydroxy-2-naphthoyl-CoA hydrolase: NOS3756_34450.
Step 8: 1,4-Dihydroxy-2-naphthoate => 2-Carboxy-1,4-naphthoquinone. Reaction R12254. No gene is listed for this step.
Step 9: 2-Carboxy-1,4-naphthoquinone + Phytyl diphosphate <=> 2-Phytyl-1,4-naphthoquinone. Phytyl diphosphate + 2-Carboxy-1,4-naphthoquinone <=> 2-Phytyl-1,4-naphthoquinone + Diphosphate + CO2 (R12255, EC 2.5.1.130). Catalysed by 2-carboxy-1,4-naphthoquinone phytyltransferase: NOS3756_11320.
Step 10: 2-Phytyl-1,4-naphthoquinone <=> Demethylphylloquinol. 2-Phytyl-1,4-naphthoquinone + NADPH + H+ <=> Demethylphylloquinol + NADP+ (R11061, EC 1.6.5.12). Catalysed by demethylphylloquinone reductase: NOS3756_49290.
Step 11: Demethylphylloquinol <=> Phylloquinol. Demethylphylloquinol + S-Adenosyl-L-methionine <=> Phylloquinol + S-Adenosyl-L-homocysteine (R04994, EC 2.1.1.329). Catalysed by demethylphylloquinol methyltransferase: ubiE (NOS3756_08110).

## C5 isoprenoid biosynthesis, non-mevalonate pathway (module M00096, complete in this genome)
Step 1: D-Glyceraldehyde 3-phosphate + Pyruvate <=> 1-Deoxy-D-xylulose 5-phosphate. Pyruvate + D-Glyceraldehyde 3-phosphate <=> 1-Deoxy-D-xylulose 5-phosphate + CO2 (R05636, EC 2.2.1.7). Catalysed by 1-deoxy-D-xylulose-5-phosphate synthase: NOS3756_09200.
Step 2: 1-Deoxy-D-xylulose 5-phosphate <=> 2-C-Methyl-D-erythritol 4-phosphate. 2-C-Methyl-D-erythritol 4-phosphate + NADP+ <=> 1-Deoxy-D-xylulose 5-phosphate + NADPH + H+ (R05688, EC 1.1.1.267). Catalysed by 1-deoxy-D-xylulose-5-phosphate reductoisomerase: NOS3756_13720.
Step 3: 2-C-Methyl-D-erythritol 4-phosphate <=> 4-(Cytidine 5'-diphospho)-2-C-methyl-D-erythritol. 2-C-Methyl-D-erythritol 4-phosphate + CTP <=> 4-(Cytidine 5'-diphospho)-2-C-methyl-D-erythritol + Diphosphate (R05633, EC 2.7.7.60). Catalysed by 2-C-methyl-D-erythritol 4-phosphate cytidylyltransferase: NOS3756_11380.
Step 4: 4-(Cytidine 5'-diphospho)-2-C-methyl-D-erythritol <=> 2-Phospho-4-(cytidine 5'-diphospho)-2-C-methyl-D-erythritol. 4-(Cytidine 5'-diphospho)-2-C-methyl-D-erythritol + ATP <=> 2-Phospho-4-(cytidine 5'-diphospho)-2-C-methyl-D-erythritol + ADP (R05634, EC 2.7.1.148). Catalysed by 4-diphosphocytidyl-2-C-methyl-D-erythritol kinase: NOS3756_31830.
Step 5: 2-Phospho-4-(cytidine 5'-diphospho)-2-C-methyl-D-erythritol <=> 2-C-Methyl-D-erythritol 2,4-cyclodiphosphate. 2-Phospho-4-(cytidine 5'-diphospho)-2-C-methyl-D-erythritol <=> 2-C-Methyl-D-erythritol 2,4-cyclodiphosphate + CMP (R05637, EC 4.6.1.12). Catalysed by 2-C-methyl-D-erythritol 2,4-cyclodiphosphate synthase: ispF (NOS3756_03810).
Step 6: 2-C-Methyl-D-erythritol 2,4-cyclodiphosphate <=> 1-Hydroxy-2-methyl-2-butenyl 4-diphosphate. 2-C-Methyl-D-erythritol 2,4-cyclodiphosphate + 2 Reduced ferredoxin <=> 1-Hydroxy-2-methyl-2-butenyl 4-diphosphate + H2O + 2 Oxidized ferredoxin (R08689, EC 1.17.7.1). Catalysed by (E)-4-hydroxy-3-methylbut-2-enyl-diphosphate synthase: NOS3756_11450. Alternatively: 1-Hydroxy-2-methyl-2-butenyl 4-diphosphate + H2O + Oxidized flavodoxin <=> 2-C-Methyl-D-erythritol 2,4-cyclodiphosphate + Reduced flavodoxin (R10859, EC 1.17.7.3). Catalysed by (E)-4-hydroxy-3-methylbut-2-enyl-diphosphate synthase: NOS3756_11450.
Step 7: 1-Hydroxy-2-methyl-2-butenyl 4-diphosphate <=> Isopentenyl diphosphate. 1-Hydroxy-2-methyl-2-butenyl 4-diphosphate + 2 Reduced ferredoxin + 2 H+ <=> Isopentenyl diphosphate + 2 Oxidized ferredoxin + H2O (R05884, EC 1.17.7.4). Catalysed by 4-hydroxy-3-methylbut-2-en-1-yl diphosphate reductase: NOS3756_25370.
Step 8: Isopentenyl diphosphate <=> Dimethylallyl diphosphate (R01123, EC 5.3.3.2). Catalysed by isopentenyl-diphosphate Delta-isomerase: NOS3756_14490.

## Lysine biosynthesis, DAP aminotransferase pathway, aspartate => lysine (module M00527, complete in this genome)
Step 1: L-Aspartate <=> 4-Phospho-L-aspartate. ATP + L-Aspartate <=> ADP + 4-Phospho-L-aspartate (R00480, EC 2.7.2.4). Catalysed by aspartate kinase: NOS3756_42760.
Step 2: 4-Phospho-L-aspartate <=> L-Aspartate 4-semialdehyde. L-Aspartate 4-semialdehyde + Orthophosphate + NADP+ <=> 4-Phospho-L-aspartate + NADPH + H+ (R02291, EC 1.2.1.11). Catalysed by aspartate-semialdehyde dehydrogenase: NOS3756_42470.
Step 3: L-Aspartate 4-semialdehyde <=> (2S,4S)-4-Hydroxy-2,3,4,5-tetrahydrodipicolinate. L-Aspartate 4-semialdehyde + Pyruvate <=> (2S,4S)-4-Hydroxy-2,3,4,5-tetrahydrodipicolinate + H2O (R10147, EC 4.3.3.7). Catalysed by 4-hydroxy-tetrahydrodipicolinate synthase: dapA (NOS3756_42480).
Step 4: (2S,4S)-4-Hydroxy-2,3,4,5-tetrahydrodipicolinate <=> 2,3,4,5-Tetrahydrodipicolinate. 2,3,4,5-Tetrahydrodipicolinate + NAD+ + H2O <=> (2S,4S)-4-Hydroxy-2,3,4,5-tetrahydrodipicolinate + NADH + H+ (R04198, EC 1.17.1.8). Catalysed by 4-hydroxy-tetrahydrodipicolinate reductase: NOS3756_50020. Alternatively: 2,3,4,5-Tetrahydrodipicolinate + NADP+ + H2O <=> (2S,4S)-4-Hydroxy-2,3,4,5-tetrahydrodipicolinate + NADPH + H+ (R04199, EC 1.17.1.8). Catalysed by 4-hydroxy-tetrahydrodipicolinate reductase: NOS3756_50020.
Step 5: 2,3,4,5-Tetrahydrodipicolinate <=> LL-2,6-Diaminoheptanedioate. LL-2,6-Diaminoheptanedioate + 2-Oxoglutarate <=> 2,3,4,5-Tetrahydrodipicolinate + L-Glutamate + H2O (R07613, EC 2.6.1.83). Catalysed by LL-diaminopimelate aminotransferase: NOS3756_08610, NOS3756_37930, NOS3756_44670.
Step 6: LL-2,6-Diaminoheptanedioate <=> meso-2,6-Diaminoheptanedioate (R02735, EC 5.1.1.7). Catalysed by diaminopimelate epimerase: dapF_1 (NOS3756_22540), dapF_2 (NOS3756_27190).
Step 7: meso-2,6-Diaminoheptanedioate <=> L-Lysine. meso-2,6-Diaminoheptanedioate <=> L-Lysine + CO2 (R00451, EC 4.1.1.20). Catalysed by diaminopimelate decarboxylase: NOS3756_08190.

## Tryptophan biosynthesis, chorismate => tryptophan (module M00023, complete in this genome)
Step 1: Chorismate <=> Anthranilate. Chorismate + Ammonia <=> Anthranilate + Pyruvate + H2O (R00985, EC 4.1.3.27). Catalysed by anthranilate synthase component I: NOS3756_34320; anthranilate synthase component II: NOS3756_06550; anthranilate synthase: trpE (NOS3756_17860), NOS3756_31800. Alternatively: Chorismate + L-Glutamine <=> Anthranilate + Pyruvate + L-Glutamate (R00986, EC 4.1.3.27). Catalysed by anthranilate synthase component I: NOS3756_34320; anthranilate synthase component II: NOS3756_06550; anthranilate synthase: trpE, NOS3756_31800.
Step 2: Anthranilate <=> N-(5-Phospho-D-ribosyl)anthranilate. N-(5-Phospho-D-ribosyl)anthranilate + Diphosphate <=> Anthranilate + 5-Phospho-alpha-D-ribose 1-diphosphate (R01073, EC 2.4.2.18). Catalysed by anthranilate phosphoribosyltransferase: trpD_1 (NOS3756_17470), trpD_2 (NOS3756_17820).
Step 3: N-(5-Phospho-D-ribosyl)anthranilate <=> 1-(2-Carboxyphenylamino)-1-deoxy-D-ribulose 5-phosphate (R03509, EC 5.3.1.24). Catalysed by phosphoribosylanthranilate isomerase: NOS3756_54710.
Step 4: 1-(2-Carboxyphenylamino)-1-deoxy-D-ribulose 5-phosphate <=> Indoleglycerol phosphate. 1-(2-Carboxyphenylamino)-1-deoxy-D-ribulose 5-phosphate <=> Indoleglycerol phosphate + CO2 + H2O (R03508, EC 4.1.1.48). Catalysed by indole-3-glycerol phosphate synthase: trpC_1 (NOS3756_17850), trpC_2 (NOS3756_31780), trpC_3 (NOS3756_35460).
Step 5: Indoleglycerol phosphate <=> L-Tryptophan. L-Serine + Indoleglycerol phosphate <=> L-Tryptophan + D-Glyceraldehyde 3-phosphate + H2O (R02722, EC 4.2.1.20). Catalysed by tryptophan synthase alpha chain: trpA_1 (NOS3756_10560), trpA_2 (NOS3756_17840); tryptophan synthase beta chain: trpB_1 (NOS3756_17830), trpB_2 (NOS3756_47450).

## Threonine biosynthesis, aspartate => homoserine => threonine (module M00018, complete in this genome)
Step 1: L-Aspartate <=> 4-Phospho-L-aspartate. Reaction R00480 (NOS3756_42760), as in step 1 of module M00527.
Step 2: 4-Phospho-L-aspartate <=> L-Aspartate 4-semialdehyde. Reaction R02291 (NOS3756_42470), as in step 2 of module M00527.
Step 3: L-Aspartate 4-semialdehyde <=> L-Homoserine. L-Homoserine + NAD+ <=> L-Aspartate 4-semialdehyde + NADH + H+ (R01773, EC 1.1.1.3). Catalysed by homoserine dehydrogenase: NOS3756_05790. Alternatively: L-Homoserine + NADP+ <=> L-Aspartate 4-semialdehyde + NADPH + H+ (R01775, EC 1.1.1.3). Catalysed by homoserine dehydrogenase: NOS3756_05790.
Step 4: L-Homoserine <=> O-Phospho-L-homoserine. ATP + L-Homoserine <=> ADP + O-Phospho-L-homoserine (R01771, EC 2.7.1.39). Catalysed by homoserine kinase: NOS3756_15360.
Step 5: O-Phospho-L-homoserine <=> L-Threonine. O-Phospho-L-homoserine + H2O <=> L-Threonine + Orthophosphate (R01466, EC 4.2.3.1). Catalysed by threonine synthase: NOS3756_37450, NOS3756_41180.

## Trehalose biosynthesis, D-glucose-1P => trehalose (module M00565, complete in this genome)
Step 1: D-Glucose 1-phosphate <=> ADP-glucose. ATP + D-Glucose 1-phosphate <=> Diphosphate + ADP-glucose (R00948, EC 2.7.7.27). Catalysed by glucose-1-phosphate adenylyltransferase: agp (NOS3756_22780).
Step 2: ADP-glucose <=> Amylose. ADP-glucose + Amylose <=> ADP + Amylose (R02421, EC 2.4.1.21). Catalysed by starch synthase: NOS3756_11300, glgA (NOS3756_44880).
Step 3: Amylose <=> Starch (R02110, EC 2.4.1.18). Catalysed by 1,4-alpha-glucan branching enzyme: NOS3756_25080, glgB (NOS3756_49530); 1,4-alpha-glucan branching enzyme: NOS3756_50830.
Step 4: Starch <=> Maltodextrin. Starch + n H2O <=> (n+1) Maltodextrin (R11261, EC 3.2.1.68). Catalysed by isoamylase: NOS3756_59320.
Step 5: Maltodextrin <=> 1-alpha-D-[(1->4)-alpha-D-Glucosyl](n-1)-alpha-D-glucopyranoside (R01824, EC 5.4.99.15). Catalysed by (1->4)-alpha-D-glucan 1-alpha-D-glucosylmutase: NOS3756_49930.
Step 6: 1-alpha-D-[(1->4)-alpha-D-Glucosyl](n-1)-alpha-D-glucopyranoside <=> alpha,alpha-Trehalose. 1-alpha-D-[(1->4)-alpha-D-Glucosyl](n-1)-alpha-D-glucopyranoside + H2O <=> alpha,alpha-Trehalose + Maltodextrin (R11256, EC 3.2.1.141). Catalysed by maltooligosyltrehalose trehalohydrolase: NOS3756_49940.

## Ornithine-ammonia cycle (module M00978, complete in this genome)
Step 1: Ammonia <=> L-Glutamine. ATP + L-Glutamate + Ammonia <=> ADP + Orthophosphate + L-Glutamine (R00253, EC 6.3.1.2). Catalysed by glutamine synthetase: NOS3756_26220.
Step 2: L-Glutamine <=> Carbamoyl phosphate. 2 ATP + L-Glutamine + HCO3- + H2O <=> 2 ADP + Orthophosphate + L-Glutamate + Carbamoyl phosphate (R00575, EC 6.3.5.5). Catalysed by carbamoyl-phosphate synthase large subunit: carB (NOS3756_53420); carbamoyl-phosphate synthase small subunit: NOS3756_17490.
Step 3: Carbamoyl phosphate <=> L-Citrulline. Carbamoyl phosphate + L-Ornithine <=> Orthophosphate + L-Citrulline (R01398, EC 2.1.3.3). Catalysed by ornithine carbamoyltransferase: NOS3756_37800.
Step 4: L-Citrulline <=> N-(L-Arginino)succinate. ATP + L-Citrulline + L-Aspartate <=> AMP + Diphosphate + N-(L-Arginino)succinate (R01954, EC 6.3.4.5). Catalysed by argininosuccinate synthase: NOS3756_50370.
Step 5: N-(L-Arginino)succinate <=> L-Arginine. N-(L-Arginino)succinate <=> Fumarate + L-Arginine (R01086, EC 4.3.2.1). Catalysed by argininosuccinate lyase: NOS3756_03770.
Step 6: L-Arginine <=> CO2 + Ammonia. L-Arginine + 2 H2O <=> L-Ornithine + CO2 + 2 Ammonia (R13308, EC 3.5.3.27). Catalysed by arginine dihydrolase / ornithine cyclodeaminase: NOS3756_43270.

## Leucine biosynthesis, 2-oxoisovalerate => 2-oxoisocaproate (module M00432, complete in this genome)
Step 1: 3-Methyl-2-oxobutanoic acid + Acetyl-CoA <=> alpha-Isopropylmalate. alpha-Isopropylmalate + CoA <=> Acetyl-CoA + 3-Methyl-2-oxobutanoic acid + H2O (R01213, EC 2.3.3.13). Catalysed by 2-isopropylmalate synthase: NOS3756_10080, NOS3756_27180, NOS3756_31300.
Step 2: alpha-Isopropylmalate <=> (2R,3S)-3-Isopropylmalate. alpha-Isopropylmalate <=> 2-Isopropylmaleate + H2O (R03968, EC 4.2.1.33). Catalysed by 3-isopropylmalate/(R)-2-methylmalate dehydratase large subunit: NOS3756_34180; 3-isopropylmalate/(R)-2-methylmalate dehydratase small subunit: leuD (NOS3756_34170). Then: (2R,3S)-3-Isopropylmalate <=> 2-Isopropylmaleate + H2O (R04001, EC 4.2.1.33). Catalysed by 3-isopropylmalate/(R)-2-methylmalate dehydratase large subunit: NOS3756_34180; 3-isopropylmalate/(R)-2-methylmalate dehydratase small subunit: leuD.
Step 3: (2R,3S)-3-Isopropylmalate => 4-Methyl-2-oxopentanoate. (2R,3S)-3-Isopropylmalate + NAD+ <=> (2S)-2-Isopropyl-3-oxosuccinate + NADH + H+ (R04426, EC 1.1.1.85). Catalysed by 3-isopropylmalate dehydrogenase: NOS3756_25650. Then: 4-Methyl-2-oxopentanoate + CO2 <=> (2S)-2-Isopropyl-3-oxosuccinate (R01652). Non-enzymatic.

## dTDP-L-Rha biosynthesis, Glc-1P => dTDP-L-Rha (module M00793, complete in this genome)
Step 1: D-Glucose 1-phosphate <=> dTDP-glucose. dTTP + D-Glucose 1-phosphate <=> Diphosphate + dTDP-glucose (R02328, EC 2.7.7.24). Catalysed by glucose-1-phosphate thymidylyltransferase: rfbA (NOS3756_44040).
Step 2: dTDP-glucose <=> dTDP-4-oxo-6-deoxy-D-glucose. dTDP-glucose <=> dTDP-4-oxo-6-deoxy-D-glucose + H2O (R06513, EC 4.2.1.46). Catalysed by dTDP-glucose 4,6-dehydratase: rfbB (NOS3756_02550).
Step 3: dTDP-4-oxo-6-deoxy-D-glucose <=> dTDP-4-dehydro-beta-L-rhamnose (R06514, EC 5.1.3.13). Catalysed by dTDP-4-dehydrorhamnose 3,5-epimerase: NOS3756_39090.
Step 4: dTDP-4-dehydro-beta-L-rhamnose <=> dTDP-L-rhamnose. dTDP-L-rhamnose + NADP+ <=> dTDP-4-dehydro-beta-L-rhamnose + NADPH + H+ (R02777, EC 1.1.1.133). Catalysed by dTDP-4-dehydrorhamnose reductase: NOS3756_15260.

## Zeaxanthin biosynthesis, lycopene => beta-carotene => zeaxanthin (module M01045, complete in this genome)
Step 1: Lycopene <=> gamma-Carotene (R05341, EC 5.5.1.19). Catalysed by lycopene cyclase CruA: NOS3756_10060; lycopene cyclase CruP: NOS3756_04720.
Step 2: gamma-Carotene <=> beta-Carotene (R03824, EC 5.5.1.19). Catalysed by lycopene cyclase CruA: NOS3756_10060; lycopene cyclase CruP: NOS3756_04720.
Step 3: beta-Carotene <=> beta-Cryptoxanthin. beta-Carotene + 2 Reduced ferredoxin + H+ + Oxygen <=> beta-Cryptoxanthin + 2 Oxidized ferredoxin + H2O (R07558, EC 1.14.13.-). Catalysed by beta-carotene hydroxylase: NOS3756_19310.
Step 4: beta-Cryptoxanthin <=> Zeaxanthin. beta-Cryptoxanthin + 2 Reduced ferredoxin + H+ + Oxygen <=> Zeaxanthin + 2 Oxidized ferredoxin + H2O (R07559, EC 1.14.13.-). Catalysed by beta-carotene hydroxylase: NOS3756_19310.

## C10-C20 isoprenoid biosynthesis, bacteria (module M00364, complete in this genome)
Step 1: Dimethylallyl diphosphate + Isopentenyl diphosphate <=> Geranyl diphosphate. Dimethylallyl diphosphate + Isopentenyl diphosphate <=> Diphosphate + Geranyl diphosphate (R01658, EC 2.5.1.1). Catalysed by geranylgeranyl diphosphate synthase, type II: NOS3756_40290.
Step 2: Geranyl diphosphate + Isopentenyl diphosphate <=> trans,trans-Farnesyl diphosphate. Geranyl diphosphate + Isopentenyl diphosphate <=> Diphosphate + trans,trans-Farnesyl diphosphate (R02003, EC 2.5.1.10). Catalysed by geranylgeranyl diphosphate synthase, type II: NOS3756_40290.
Step 3: trans,trans-Farnesyl diphosphate + Isopentenyl diphosphate <=> Geranylgeranyl diphosphate. trans,trans-Farnesyl diphosphate + Isopentenyl diphosphate <=> Diphosphate + Geranylgeranyl diphosphate (R02061, EC 2.5.1.29). Catalysed by geranylgeranyl diphosphate synthase, type II: NOS3756_40290.

## Cysteine biosynthesis, serine => cysteine (module M00021, complete in this genome)
Step 1: L-Serine <=> O-Acetyl-L-serine. L-Serine + Acetyl-CoA <=> O-Acetyl-L-serine + CoA (R00586, EC 2.3.1.30). Catalysed by serine O-acetyltransferase: NOS3756_14450, NOS3756_17330, NOS3756_35650.
Step 2: O-Acetyl-L-serine + Hydrogen sulfide <=> L-Cysteine. O-Acetyl-L-serine + Hydrogen sulfide <=> L-Cysteine + Acetate (R00897, EC 2.5.1.47). Catalysed by cysteine synthase: NOS3756_32190, NOS3756_46670, NOS3756_47210.

## Histidine biosynthesis, PRPP => histidine (module M00026, partly present)
Step 1: 5-Phospho-alpha-D-ribose 1-diphosphate <=> 1-(5-Phospho-D-ribosyl)-ATP. 1-(5-Phospho-D-ribosyl)-ATP + Diphosphate <=> ATP + 5-Phospho-alpha-D-ribose 1-diphosphate (R01071, EC 2.4.2.17). Catalysed by ATP phosphoribosyltransferase: NOS3756_25570; ATP phosphoribosyltransferase regulatory subunit: hisZ (NOS3756_13490).
Step 2: 1-(5-Phospho-D-ribosyl)-ATP <=> Phosphoribosyl-AMP. 1-(5-Phospho-D-ribosyl)-ATP + H2O <=> Phosphoribosyl-AMP + Diphosphate (R04035, EC 3.6.1.31). Catalysed by phosphoribosyl-AMP cyclohydrolase / phosphoribosyl-ATP pyrophosphohydrolase: NOS3756_02980.
Step 3: Phosphoribosyl-AMP <=> 5-(5-Phospho-D-ribosylaminoformimino)-1-(5-phosphoribosyl)-imidazole-4-carboxamide. Phosphoribosyl-AMP + H2O <=> 5-(5-Phospho-D-ribosylaminoformimino)-1-(5-phosphoribosyl)-imidazole-4-carboxamide (R04037, EC 3.5.4.19). Catalysed by phosphoribosyl-AMP cyclohydrolase / phosphoribosyl-ATP pyrophosphohydrolase: NOS3756_02980.
Step 4: 5-(5-Phospho-D-ribosylaminoformimino)-1-(5-phosphoribosyl)-imidazole-4-carboxamide <=> N-(5'-Phospho-D-1'-ribulosylformimino)-5-amino-1-(5''-phospho-D-ribosyl)-4-imidazolecarboxamide (R04640, EC 5.3.1.16). Catalysed by phosphoribosylformimino-5-aminoimidazole carboxamide ribotide isomerase: NOS3756_10170.
Step 5: N-(5'-Phospho-D-1'-ribulosylformimino)-5-amino-1-(5''-phospho-D-ribosyl)-4-imidazolecarboxamide <=> D-erythro-1-(Imidazol-4-yl)glycerol 3-phosphate. N-(5'-Phospho-D-1'-ribulosylformimino)-5-amino-1-(5''-phospho-D-ribosyl)-4-imidazolecarboxamide + L-Glutamine <=> D-erythro-1-(Imidazol-4-yl)glycerol 3-phosphate + 1-(5'-Phosphoribosyl)-5-amino-4-imidazolecarboxamide + L-Glutamate (R04558, EC 4.3.2.10). Catalysed by imidazole glycerol-phosphate synthase subunit HisF: NOS3756_24260; imidazole glycerol-phosphate synthase subunit HisH: hisH (NOS3756_22000).
Step 6: D-erythro-1-(Imidazol-4-yl)glycerol 3-phosphate <=> 3-(Imidazol-4-yl)-2-oxopropyl phosphate. D-erythro-1-(Imidazol-4-yl)glycerol 3-phosphate <=> 3-(Imidazol-4-yl)-2-oxopropyl phosphate + H2O (R03457, EC 4.2.1.19). Catalysed by imidazoleglycerol-phosphate dehydratase: hisB (NOS3756_03430).
Step 7: 3-(Imidazol-4-yl)-2-oxopropyl phosphate <=> L-Histidinol phosphate. L-Histidinol phosphate + 2-Oxoglutarate <=> 3-(Imidazol-4-yl)-2-oxopropyl phosphate + L-Glutamate (R03243, EC 2.6.1.9). Catalysed by histidinol-phosphate aminotransferase: NOS3756_16100, NOS3756_34140.
Step 8: L-Histidinol phosphate <=> L-Histidinol. Reaction R03013. No gene is listed for this step.
Step 9: L-Histidinol <=> L-Histidinal. L-Histidinol + NAD+ <=> L-Histidinal + NADH + H+ (R03012, EC 1.1.1.23). Catalysed by histidinol dehydrogenase: hisD (NOS3756_14630), NOS3756_32120.
Step 10: L-Histidinal <=> L-Histidine. L-Histidinal + H2O + NAD+ <=> L-Histidine + NADH + H+ (R01163, EC 1.1.1.23). Catalysed by histidinol dehydrogenase: hisD, NOS3756_32120.

## Valine/isoleucine biosynthesis, pyruvate => valine / 2-oxobutanoate => isoleucine (module M00019, partly present)
Step 1: Pyruvate <=> (S)-2-Acetolactate. (S)-2-Acetolactate + CO2 <=> 2 Pyruvate (R00226, EC 2.2.1.6). Catalysed by acetolactate synthase I/II/III large subunit: NOS3756_09370, NOS3756_19600; acetolactate synthase I/III small subunit: ilvH (NOS3756_02460).
Step 2: (S)-2-Acetolactate <=> 3-Hydroxy-3-methyl-2-oxobutanoic acid (R05071, EC 1.1.1.86). Catalysed by ketol-acid reductoisomerase: NOS3756_52180.
Step 3: 3-Hydroxy-3-methyl-2-oxobutanoic acid <=> (R)-2,3-Dihydroxy-3-methylbutanoate. (R)-2,3-Dihydroxy-3-methylbutanoate + NADP+ <=> 3-Hydroxy-3-methyl-2-oxobutanoic acid + NADPH + H+ (R04440, EC 1.1.1.86). Catalysed by ketol-acid reductoisomerase: NOS3756_52180.
  Alternative to steps 2-3: (S)-2-Acetolactate => (R)-2,3-Dihydroxy-3-methylbutanoate. (R)-2,3-Dihydroxy-3-methylbutanoate + NADP+ <=> (S)-2-Acetolactate + NADPH + H+ (R04439, EC 1.1.1.86). Catalysed by ketol-acid reductoisomerase: NOS3756_52180.
Step 4: (R)-2,3-Dihydroxy-3-methylbutanoate <=> 3-Methyl-2-oxobutanoic acid. (R)-2,3-Dihydroxy-3-methylbutanoate <=> 3-Methyl-2-oxobutanoic acid + H2O (R04441, EC 4.2.1.9). Catalysed by dihydroxy-acid dehydratase: NOS3756_07930, NOS3756_12830.
